# Biosynthesis of secondary metabolites - Pasteurella multocida subsp. multocida HN06 (part 1 of 2)
KEGG pathway pmv01110
Organism: Pasteurella multocida subsp. multocida HN06 (Prokaryotes > Bacteria > other Gammaproteobacteria > Pasteurella)
The steps and any description are KEGG's general ones. This genome's genes are matched to them by orthology.
Class: Pathway map

## Valine/isoleucine biosynthesis, pyruvate => valine / 2-oxobutanoate => isoleucine (module M00019, complete in this genome)
1. Pyruvate <=> (S)-2-Acetolactate. (S)-2-Acetolactate + CO2 <=> 2 Pyruvate (R00226, EC 2.2.1.6). Catalysed by acetolactate synthase I/II/III large subunit: ilvB (PMCN06_0947), ilvB (PMCN06_1894); acetolactate synthase I/III small subunit: ilvH (PMCN06_0946); acetolactate synthase II small subunit: ilvM (PMCN06_1893).
2. (S)-2-Acetolactate <=> 3-Hydroxy-3-methyl-2-oxobutanoic acid (R05071, EC 1.1.1.86). Catalysed by ketol-acid reductoisomerase: ilvC (PMCN06_1949).
3. 3-Hydroxy-3-methyl-2-oxobutanoic acid <=> (R)-2,3-Dihydroxy-3-methylbutanoate. (R)-2,3-Dihydroxy-3-methylbutanoate + NADP+ <=> 3-Hydroxy-3-methyl-2-oxobutanoic acid + NADPH + H+ (R04440, EC 1.1.1.86). Catalysed by ketol-acid reductoisomerase: ilvC.
  Alternative to steps 2-3: (S)-2-Acetolactate => (R)-2,3-Dihydroxy-3-methylbutanoate. (R)-2,3-Dihydroxy-3-methylbutanoate + NADP+ <=> (S)-2-Acetolactate + NADPH + H+ (R04439, EC 1.1.1.86). Catalysed by ketol-acid reductoisomerase: ilvC.
4. (R)-2,3-Dihydroxy-3-methylbutanoate <=> 3-Methyl-2-oxobutanoic acid. (R)-2,3-Dihydroxy-3-methylbutanoate <=> 3-Methyl-2-oxobutanoic acid + H2O (R04441, EC 4.2.1.9). Catalysed by dihydroxy-acid dehydratase: ilvD (PMCN06_1891).
5. 3-Methyl-2-oxobutanoic acid <=> L-Valine. L-Valine + 2-Oxoglutarate <=> 3-Methyl-2-oxobutanoic acid + L-Glutamate (R01214, EC 2.6.1.42). Catalysed by branched-chain amino acid aminotransferase: ilvE (PMCN06_0596).
6. New starting compound: 2-Oxobutanoate <=> (S)-2-Aceto-2-hydroxybutanoate. Pyruvate + 2-Oxobutanoate <=> (S)-2-Aceto-2-hydroxybutanoate + CO2 (R08648, EC 2.2.1.6). Catalysed by acetolactate synthase I/II/III large subunit: ilvB; acetolactate synthase I/III small subunit: ilvH; acetolactate synthase II small subunit: ilvM.
7. (S)-2-Aceto-2-hydroxybutanoate <=> (R)-3-Hydroxy-3-methyl-2-oxopentanoate (R05069, EC 1.1.1.86). Catalysed by ketol-acid reductoisomerase: ilvC.
8. (R)-3-Hydroxy-3-methyl-2-oxopentanoate <=> (R)-2,3-Dihydroxy-3-methylpentanoate. (R)-2,3-Dihydroxy-3-methylpentanoate + NADP+ <=> (R)-3-Hydroxy-3-methyl-2-oxopentanoate + NADPH + H+ (R05068, EC 1.1.1.86). Catalysed by ketol-acid reductoisomerase: ilvC.
9. (R)-2,3-Dihydroxy-3-methylpentanoate <=> (S)-3-Methyl-2-oxopentanoic acid. (R)-2,3-Dihydroxy-3-methylpentanoate <=> (S)-3-Methyl-2-oxopentanoic acid + H2O (R05070, EC 4.2.1.9). Catalysed by dihydroxy-acid dehydratase: ilvD.
10. (S)-3-Methyl-2-oxopentanoic acid <=> L-Isoleucine. L-Isoleucine + 2-Oxoglutarate <=> (S)-3-Methyl-2-oxopentanoic acid + L-Glutamate (R02199, EC 2.6.1.42). Catalysed by branched-chain amino acid aminotransferase: ilvE.

## Histidine biosynthesis, PRPP => histidine (module M00026, complete in this genome)
1. 5-Phospho-alpha-D-ribose 1-diphosphate <=> 1-(5-Phospho-D-ribosyl)-ATP. 1-(5-Phospho-D-ribosyl)-ATP + Diphosphate <=> ATP + 5-Phospho-alpha-D-ribose 1-diphosphate (R01071, EC 2.4.2.17). Catalysed by ATP phosphoribosyltransferase: hisG (PMCN06_2268).
2. 1-(5-Phospho-D-ribosyl)-ATP <=> Phosphoribosyl-AMP. 1-(5-Phospho-D-ribosyl)-ATP + H2O <=> Phosphoribosyl-AMP + Diphosphate (R04035, EC 3.6.1.31). Catalysed by phosphoribosyl-AMP cyclohydrolase / phosphoribosyl-ATP pyrophosphohydrolase: hisIE (PMCN06_2256).
3. Phosphoribosyl-AMP <=> 5-(5-Phospho-D-ribosylaminoformimino)-1-(5-phosphoribosyl)-imidazole-4-carboxamide. Phosphoribosyl-AMP + H2O <=> 5-(5-Phospho-D-ribosylaminoformimino)-1-(5-phosphoribosyl)-imidazole-4-carboxamide (R04037, EC 3.5.4.19). Catalysed by phosphoribosyl-AMP cyclohydrolase / phosphoribosyl-ATP pyrophosphohydrolase: hisIE.
4. 5-(5-Phospho-D-ribosylaminoformimino)-1-(5-phosphoribosyl)-imidazole-4-carboxamide <=> N-(5'-Phospho-D-1'-ribulosylformimino)-5-amino-1-(5''-phospho-D-ribosyl)-4-imidazolecarboxamide (R04640, EC 5.3.1.16). Catalysed by phosphoribosylformimino-5-aminoimidazole carboxamide ribotide isomerase: hisA (PMCN06_2259).
5. N-(5'-Phospho-D-1'-ribulosylformimino)-5-amino-1-(5''-phospho-D-ribosyl)-4-imidazolecarboxamide <=> D-erythro-1-(Imidazol-4-yl)glycerol 3-phosphate. N-(5'-Phospho-D-1'-ribulosylformimino)-5-amino-1-(5''-phospho-D-ribosyl)-4-imidazolecarboxamide + L-Glutamine <=> D-erythro-1-(Imidazol-4-yl)glycerol 3-phosphate + 1-(5'-Phosphoribosyl)-5-amino-4-imidazolecarboxamide + L-Glutamate (R04558, EC 4.3.2.10). Catalysed by imidazole glycerol-phosphate synthase subunit HisF: hisF (PMCN06_2258); imidazole glycerol-phosphate synthase subunit HisH: hisH (PMCN06_2260).
6. D-erythro-1-(Imidazol-4-yl)glycerol 3-phosphate <=> 3-(Imidazol-4-yl)-2-oxopropyl phosphate. D-erythro-1-(Imidazol-4-yl)glycerol 3-phosphate <=> 3-(Imidazol-4-yl)-2-oxopropyl phosphate + H2O (R03457, EC 4.2.1.19). Catalysed by imidazoleglycerol-phosphate dehydratase / histidinol-phosphatase: hisB (PMCN06_2262).
7. 3-(Imidazol-4-yl)-2-oxopropyl phosphate <=> L-Histidinol phosphate. L-Histidinol phosphate + 2-Oxoglutarate <=> 3-(Imidazol-4-yl)-2-oxopropyl phosphate + L-Glutamate (R03243, EC 2.6.1.9). Catalysed by histidinol-phosphate aminotransferase: hisH (PMCN06_0912), hisH (PMCN06_2263).
8. L-Histidinol phosphate <=> L-Histidinol. L-Histidinol phosphate + H2O <=> L-Histidinol + Orthophosphate (R03013, EC 3.1.3.15). Catalysed by imidazoleglycerol-phosphate dehydratase / histidinol-phosphatase: hisB.
9. L-Histidinol <=> L-Histidinal. L-Histidinol + NAD+ <=> L-Histidinal + NADH + H+ (R03012, EC 1.1.1.23). Catalysed by histidinol dehydrogenase: hisD (PMCN06_2265).
10. L-Histidinal <=> L-Histidine. L-Histidinal + H2O + NAD+ <=> L-Histidine + NADH + H+ (R01163, EC 1.1.1.23). Catalysed by histidinol dehydrogenase: hisD.

## Heme biosynthesis, plants and bacteria, glutamate => heme (module M00121, complete in this genome)
1. L-Glutamate <=> L-Glutamyl-tRNA(Glu). tRNA(Glu) + L-Glutamate + ATP <=> L-Glutamyl-tRNA(Glu) + Diphosphate + AMP (R05578, EC 6.1.1.17). Catalysed by glutamyl-tRNA synthetase: gltX (PMCN06_0042).
2. L-Glutamyl-tRNA(Glu) <=> (S)-4-Amino-5-oxopentanoate. L-Glutamyl-tRNA(Glu) + NADPH + H+ <=> (S)-4-Amino-5-oxopentanoate + tRNA(Glu) + NADP+ (R04109, EC 1.2.1.70). Catalysed by glutamyl-tRNA reductase: hemA (PMCN06_0746).
3. (S)-4-Amino-5-oxopentanoate <=> 5-Aminolevulinate. 5-Aminolevulinate <=> (S)-4-Amino-5-oxopentanoate (R02272, EC 5.4.3.8). Catalysed by glutamate-1-semialdehyde 2,1-aminomutase: hemL (PMCN06_0482).
4. 5-Aminolevulinate <=> Porphobilinogen. 2 5-Aminolevulinate <=> Porphobilinogen + 2 H2O (R00036, EC 4.2.1.24). Catalysed by porphobilinogen synthase: hemB (PMCN06_2166).
5. Porphobilinogen <=> Hydroxymethylbilane. 4 Porphobilinogen + H2O <=> Hydroxymethylbilane + 4 Ammonia (R00084, EC 2.5.1.61). Catalysed by hydroxymethylbilane synthase: hemC (PMCN06_1559).
6. Hydroxymethylbilane <=> Uroporphyrinogen III. Hydroxymethylbilane <=> Uroporphyrinogen III + H2O (R03165, EC 4.2.1.75). Catalysed by uroporphyrinogen-III synthase: hemD (PMCN06_1558).
7. Uroporphyrinogen III <=> Coproporphyrinogen III. Uroporphyrinogen III <=> Coproporphyrinogen III + 4 CO2 (R03197, EC 4.1.1.37). Catalysed by uroporphyrinogen decarboxylase: uroD (PMCN06_2037).
8. Coproporphyrinogen III <=> Protoporphyrinogen IX. Coproporphyrinogen III + 2 S-Adenosyl-L-methionine <=> Protoporphyrinogen IX + 2 CO2 + 2 L-Methionine + 2 5'-Deoxyadenosine (R06895, EC 1.3.98.3). Catalysed by oxygen-independent coproporphyrinogen III oxidase: hemN (PMCN06_1537).
9. Protoporphyrinogen IX <=> Protoporphyrin. Protoporphyrinogen IX + 3 Quinone <=> Protoporphyrin + 3 Hydroquinone (R09489, EC 1.3.5.3). Catalysed by menaquinone-dependent protoporphyrinogen oxidase: hemG (PMCN06_1764).
10. Protoporphyrin <=> Heme. Protoporphyrin + Fe2+ <=> Heme + 2 H+ (R00310, EC 4.98.1.1). Catalysed by protoporphyrin/coproporphyrin ferrochelatase: hemH (PMCN06_0859).

## Riboflavin biosynthesis, plants and bacteria, GTP => riboflavin/FMN/FAD (module M00125, complete in this genome)
1. GTP <=> 2,5-Diamino-6-(5-phospho-D-ribosylamino)pyrimidin-4(3H)-one. GTP + 4 H2O <=> Formate + 2,5-Diamino-6-(5-phospho-D-ribosylamino)pyrimidin-4(3H)-one + 2 Orthophosphate (R00425, EC 3.5.4.25). Catalysed by GTP cyclohydrolase II: ribA (PMCN06_0739).
2. 2,5-Diamino-6-(5-phospho-D-ribosylamino)pyrimidin-4(3H)-one <=> 5-Amino-6-(5'-phosphoribosylamino)uracil. 2,5-Diamino-6-(5-phospho-D-ribosylamino)pyrimidin-4(3H)-one + H2O <=> 5-Amino-6-(5'-phosphoribosylamino)uracil + Ammonia (R03459, EC 3.5.4.26). Catalysed by diaminohydroxyphosphoribosylaminopyrimidine deaminase / 5-amino-6-(5-phosphoribosylamino)uracil reductase: ribD (PMCN06_0813).
3. 5-Amino-6-(5'-phosphoribosylamino)uracil <=> 5-Amino-6-(5'-phospho-D-ribitylamino)uracil. 5-Amino-6-(5'-phospho-D-ribitylamino)uracil + NADP+ <=> 5-Amino-6-(5'-phosphoribosylamino)uracil + NADPH + H+ (R03458, EC 1.1.1.193). Catalysed by diaminohydroxyphosphoribosylaminopyrimidine deaminase / 5-amino-6-(5-phosphoribosylamino)uracil reductase: ribD.
4. 5-Amino-6-(5'-phospho-D-ribitylamino)uracil <=> 5-Amino-6-(1-D-ribitylamino)uracil. 5-Amino-6-(5'-phospho-D-ribitylamino)uracil + H2O <=> 5-Amino-6-(1-D-ribitylamino)uracil + Orthophosphate (R07280, EC 3.1.3.104). Catalysed by FMN hydrolase / 5-amino-6-(5-phospho-D-ribitylamino)uracil phosphatase: yigB (PMCN06_2158).
5. New starting compound: D-Ribulose 5-phosphate <=> L-3,4-Dihydroxybutan-2-one 4-phosphate. D-Ribulose 5-phosphate <=> L-3,4-Dihydroxybutan-2-one 4-phosphate + Formate (R07281, EC 4.1.99.12). Catalysed by 3,4-dihydroxy 2-butanone 4-phosphate synthase: ribB (PMCN06_1642).
6. 5-Amino-6-(1-D-ribitylamino)uracil + L-3,4-Dihydroxybutan-2-one 4-phosphate <=> 6,7-Dimethyl-8-(D-ribityl)lumazine. 5-Amino-6-(1-D-ribitylamino)uracil + L-3,4-Dihydroxybutan-2-one 4-phosphate <=> 6,7-Dimethyl-8-(D-ribityl)lumazine + 2 H2O + Orthophosphate (R04457, EC 2.5.1.78). Catalysed by 6,7-dimethyl-8-ribityllumazine synthase: ribH (PMCN06_0793).
7. 6,7-Dimethyl-8-(D-ribityl)lumazine <=> Riboflavin. 2 6,7-Dimethyl-8-(D-ribityl)lumazine <=> Riboflavin + 5-Amino-6-(1-D-ribitylamino)uracil (R00066, EC 2.5.1.9). Catalysed by riboflavin synthase: ribE (PMCN06_0680).
8. Riboflavin <=> FMN. ATP + Riboflavin <=> ADP + FMN (R00549, EC 2.7.1.26). Catalysed by riboflavin kinase / FMN adenylyltransferase: ribF (PMCN06_2197).
9. FMN <=> FAD. ATP + FMN <=> Diphosphate + FAD (R00161, EC 2.7.7.2). Catalysed by riboflavin kinase / FMN adenylyltransferase: ribF.

## Menaquinone biosynthesis, chorismate (+ polyprenyl-PP) => menaquinol (module M00116, complete in this genome)
1. Chorismate <=> Isochorismate (R01717, EC 5.4.4.2). Catalysed by menaquinone-specific isochorismate synthase: menF (PMCN06_1255).
2. Isochorismate <=> 2-Succinyl-5-enolpyruvyl-6-hydroxy-3-cyclohexene-1-carboxylate. Isochorismate + 2-Oxoglutarate <=> 2-Succinyl-5-enolpyruvyl-6-hydroxy-3-cyclohexene-1-carboxylate + CO2 (R08165, EC 2.2.1.9). Catalysed by 2-succinyl-5-enolpyruvyl-6-hydroxy-3-cyclohexene-1-carboxylate synthase: menD (PMCN06_1254).
3. 2-Succinyl-5-enolpyruvyl-6-hydroxy-3-cyclohexene-1-carboxylate <=> (1R,6R)-6-Hydroxy-2-succinylcyclohexa-2,4-diene-1-carboxylate. 2-Succinyl-5-enolpyruvyl-6-hydroxy-3-cyclohexene-1-carboxylate <=> (1R,6R)-6-Hydroxy-2-succinylcyclohexa-2,4-diene-1-carboxylate + Pyruvate (R08166, EC 4.2.99.20). Catalysed by 2-succinyl-6-hydroxy-2,4-cyclohexadiene-1-carboxylate synthase: menH (PMCN06_1253).
4. (1R,6R)-6-Hydroxy-2-succinylcyclohexa-2,4-diene-1-carboxylate <=> 2-Succinylbenzoate. 2-Succinylbenzoate + H2O <=> (1R,6R)-6-Hydroxy-2-succinylcyclohexa-2,4-diene-1-carboxylate (R04031, EC 4.2.1.113). Catalysed by o-succinylbenzoate synthase: menC (PMCN06_0134).
5. 2-Succinylbenzoate <=> 2-Succinylbenzoyl-CoA. ATP + 2-Succinylbenzoate + CoA <=> AMP + Diphosphate + 2-Succinylbenzoyl-CoA (R04030, EC 6.2.1.26). Catalysed by o-succinylbenzoate---CoA ligase: menE (PMCN06_0376).
6. 2-Succinylbenzoyl-CoA <=> 1,4-Dihydroxy-2-naphthoyl-CoA. 2-Succinylbenzoyl-CoA <=> 1,4-Dihydroxy-2-naphthoyl-CoA + H2O (R07263, EC 4.1.3.36). Catalysed by naphthoate synthase: menB (PMCN06_0132).
7. 1,4-Dihydroxy-2-naphthoyl-CoA <=> 1,4-Dihydroxy-2-naphthoate. 1,4-Dihydroxy-2-naphthoyl-CoA + H2O <=> 1,4-Dihydroxy-2-naphthoate + CoA (R07262, EC 3.1.2.28). Catalysed by 1,4-dihydroxy-2-naphthoyl-CoA hydrolase: ybdB (PMCN06_0858).
8. 1,4-Dihydroxy-2-naphthoate + all-trans-Polyprenyl diphosphate <=> Demethylmenaquinol. all-trans-Polyprenyl diphosphate + 1,4-Dihydroxy-2-naphthoate <=> Demethylmenaquinol + Diphosphate + CO2 (R10757, EC 2.5.1.74). Catalysed by 1,4-dihydroxy-2-naphthoate polyprenyltransferase: menA (PMCN06_2294).
9. Demethylmenaquinol <=> Menaquinol. Demethylmenaquinol + S-Adenosyl-L-methionine <=> Menaquinol + S-Adenosyl-L-homocysteine (R09736, EC 2.1.1.163). Catalysed by demethylmenaquinone methyltransferase / 2-methoxy-6-polyprenyl-1,4-benzoquinol methylase: ubiE (PMCN06_2172).

## Ubiquinone biosynthesis, prokaryotes, chorismate (+ polyprenyl-PP) => ubiquinol (module M00117, complete in this genome)
1. Chorismate <=> 4-Hydroxybenzoate. 4-Hydroxybenzoate + Pyruvate <=> Chorismate (R01302, EC 4.1.3.40). Catalysed by chorismate lyase: PMCN06_0316.
2. 4-Hydroxybenzoate + all-trans-Polyprenyl diphosphate <=> 4-Hydroxy-3-polyprenylbenzoate. all-trans-Polyprenyl diphosphate + 4-Hydroxybenzoate <=> 4-Hydroxy-3-polyprenylbenzoate + Diphosphate (R05000, EC 2.5.1.39). Catalysed by 4-hydroxybenzoate polyprenyltransferase: ubiA (PMCN06_1601).
3. 4-Hydroxy-3-polyprenylbenzoate <=> 2-Polyprenylphenol. 2-Polyprenylphenol + CO2 <=> 4-Hydroxy-3-polyprenylbenzoate (R04985, EC 4.1.1.98). Catalysed by 4-hydroxy-3-polyprenylbenzoate decarboxylase: ubiD (PMCN06_1079); flavin prenyltransferase: ubiX (PMCN06_0758).
4. 2-Polyprenylphenol <=> 2-Polyprenyl-6-hydroxyphenol. 2-Polyprenylphenol + NADPH + H+ + Oxygen <=> 2-Polyprenyl-6-hydroxyphenol + NADP+ + H2O (R08768, EC 1.14.13.240). Catalysed by 2-polyprenylphenol 6-hydroxylase: visC (PMCN06_2120).
5. 2-Polyprenyl-6-hydroxyphenol <=> 2-Polyprenyl-6-methoxyphenol. 2-Polyprenyl-6-hydroxyphenol + S-Adenosyl-L-methionine <=> 2-Polyprenyl-6-methoxyphenol + S-Adenosyl-L-homocysteine (R08769, EC 2.1.1.222). Catalysed by 2-polyprenyl-6-hydroxyphenyl methylase / 3-demethylubiquinone-9 3-methyltransferase: ubiG (PMCN06_0914).
6. 2-Polyprenyl-6-methoxyphenol <=> 2-Methoxy-6-all-trans-polyprenyl-1,4-benzoquinol. 2-Polyprenyl-6-methoxyphenol + Oxygen <=> 2-Methoxy-6-all-trans-polyprenyl-1,4-benzoquinol + H2O (R12658, EC 1.14.13.-). Catalysed by 2-octaprenyl-6-methoxyphenol hydroxylase: ubiH (PMCN06_2121).
7. 2-Methoxy-6-all-trans-polyprenyl-1,4-benzoquinol <=> 5-Methoxy-2-methyl-3-(all-trans-polyprenyl)benzene-1,4-diol. S-Adenosyl-L-methionine + 2-Methoxy-6-all-trans-polyprenyl-1,4-benzoquinol <=> S-Adenosyl-L-homocysteine + 5-Methoxy-2-methyl-3-(all-trans-polyprenyl)benzene-1,4-diol (R09737, EC 2.1.1.201). Catalysed by demethylmenaquinone methyltransferase / 2-methoxy-6-polyprenyl-1,4-benzoquinol methylase: ubiE.
8. 5-Methoxy-2-methyl-3-(all-trans-polyprenyl)benzene-1,4-diol <=> 3-Demethylubiquinol. 5-Methoxy-2-methyl-3-(all-trans-polyprenyl)benzene-1,4-diol + Reduced acceptor + Oxygen <=> 3-Demethylubiquinol + Acceptor + H2O (R12067, EC 1.14.99.60). Catalysed by 3-demethoxyubiquinol 3-hydroxylase: ubiF (PMCN06_0228).
9. 3-Demethylubiquinol <=> Ubiquinol. S-Adenosyl-L-methionine + 3-Demethylubiquinol <=> S-Adenosyl-L-homocysteine + Ubiquinol (R12657, EC 2.1.1.64). Catalysed by 2-polyprenyl-6-hydroxyphenyl methylase / 3-demethylubiquinone-9 3-methyltransferase: ubiG.

## Shikimate pathway, phosphoenolpyruvate + erythrose-4P => chorismate (module M00022, complete in this genome)
1. Phosphoenolpyruvate + D-Erythrose 4-phosphate <=> 2-Dehydro-3-deoxy-D-arabino-heptonate 7-phosphate. Phosphoenolpyruvate + D-Erythrose 4-phosphate + H2O <=> 2-Dehydro-3-deoxy-D-arabino-heptonate 7-phosphate + Orthophosphate (R01826, EC 2.5.1.54). Catalysed by 3-deoxy-7-phosphoheptulonate synthase: aroF (PMCN06_0593), aroF (PMCN06_0725).
2. 2-Dehydro-3-deoxy-D-arabino-heptonate 7-phosphate <=> 3-Dehydroquinate. 2-Dehydro-3-deoxy-D-arabino-heptonate 7-phosphate <=> 3-Dehydroquinate + Orthophosphate (R03083, EC 4.2.3.4). Catalysed by 3-dehydroquinate synthase: aroB (PMCN06_2240).
3. 3-Dehydroquinate <=> 3-Dehydroshikimate. 3-Dehydroquinate <=> 3-Dehydroshikimate + H2O (R03084, EC 4.2.1.10). Catalysed by 3-dehydroquinate dehydratase II: aroD (PMCN06_0135).
4. 3-Dehydroshikimate <=> Shikimate. Shikimate + NADP+ <=> 3-Dehydroshikimate + NADPH + H+ (R02413, EC 1.1.1.25). Catalysed by shikimate dehydrogenase: aroE (PMCN06_1688), aroE (PMCN06_1936).
5. Shikimate <=> Shikimate 3-phosphate. ATP + Shikimate <=> ADP + Shikimate 3-phosphate (R02412, EC 2.7.1.71). Catalysed by shikimate kinase: aroK (PMCN06_2239).
6. Shikimate 3-phosphate <=> 5-O-(1-Carboxyvinyl)-3-phosphoshikimate. Phosphoenolpyruvate + Shikimate 3-phosphate <=> Orthophosphate + 5-O-(1-Carboxyvinyl)-3-phosphoshikimate (R03460, EC 2.5.1.19). Catalysed by 3-phosphoshikimate 1-carboxyvinyltransferase: aroA (PMCN06_0913).
7. 5-O-(1-Carboxyvinyl)-3-phosphoshikimate <=> Chorismate. 5-O-(1-Carboxyvinyl)-3-phosphoshikimate <=> Chorismate + Orthophosphate (R01714, EC 4.2.3.5). Catalysed by chorismate synthase: aroC (PMCN06_0378).

## Tryptophan biosynthesis, chorismate => tryptophan (module M00023, complete in this genome)
1. Chorismate <=> Anthranilate. Chorismate + Ammonia <=> Anthranilate + Pyruvate + H2O (R00985, EC 4.1.3.27). Catalysed by anthranilate synthase component I: trpE (PMCN06_0614); anthranilate synthase component II: trpG (PMCN06_0613). Alternatively: Chorismate + L-Glutamine <=> Anthranilate + Pyruvate + L-Glutamate (R00986, EC 4.1.3.27). Catalysed by anthranilate synthase component I: trpE; anthranilate synthase component II: trpG.
2. Anthranilate <=> N-(5-Phospho-D-ribosyl)anthranilate. N-(5-Phospho-D-ribosyl)anthranilate + Diphosphate <=> Anthranilate + 5-Phospho-alpha-D-ribose 1-diphosphate (R01073, EC 2.4.2.18). Catalysed by anthranilate phosphoribosyltransferase: trpD (PMCN06_0611).
3. N-(5-Phospho-D-ribosyl)anthranilate <=> 1-(2-Carboxyphenylamino)-1-deoxy-D-ribulose 5-phosphate (R03509, EC 5.3.1.24). Catalysed by indole-3-glycerol phosphate synthase / phosphoribosylanthranilate isomerase: trpC (PMCN06_0610).
4. 1-(2-Carboxyphenylamino)-1-deoxy-D-ribulose 5-phosphate <=> Indoleglycerol phosphate. 1-(2-Carboxyphenylamino)-1-deoxy-D-ribulose 5-phosphate <=> Indoleglycerol phosphate + CO2 + H2O (R03508, EC 4.1.1.48). Catalysed by indole-3-glycerol phosphate synthase / phosphoribosylanthranilate isomerase: trpC.
5. Indoleglycerol phosphate <=> L-Tryptophan. L-Serine + Indoleglycerol phosphate <=> L-Tryptophan + D-Glyceraldehyde 3-phosphate + H2O (R02722, EC 4.2.1.20). Catalysed by tryptophan synthase alpha chain: trpA (PMCN06_0607); tryptophan synthase beta chain: trpB (PMCN06_0608).

## Threonine biosynthesis, aspartate => homoserine => threonine (module M00018, complete in this genome)
1. L-Aspartate <=> 4-Phospho-L-aspartate. ATP + L-Aspartate <=> ADP + 4-Phospho-L-aspartate (R00480, EC 2.7.2.4). Catalysed by aspartate kinase: lysC (PMCN06_0296); bifunctional aspartokinase / homoserine dehydrogenase 1: thrA (PMCN06_1190).
2. 4-Phospho-L-aspartate <=> L-Aspartate 4-semialdehyde. L-Aspartate 4-semialdehyde + Orthophosphate + NADP+ <=> 4-Phospho-L-aspartate + NADPH + H+ (R02291, EC 1.2.1.11). Catalysed by aspartate-semialdehyde dehydrogenase: asd (PMCN06_1903).
3. L-Aspartate 4-semialdehyde <=> L-Homoserine. L-Homoserine + NAD+ <=> L-Aspartate 4-semialdehyde + NADH + H+ (R01773, EC 1.1.1.3). Catalysed by bifunctional aspartokinase / homoserine dehydrogenase 1: thrA. Alternatively: L-Homoserine + NADP+ <=> L-Aspartate 4-semialdehyde + NADPH + H+ (R01775, EC 1.1.1.3). Catalysed by bifunctional aspartokinase / homoserine dehydrogenase 1: thrA.
4. L-Homoserine <=> O-Phospho-L-homoserine. ATP + L-Homoserine <=> ADP + O-Phospho-L-homoserine (R01771, EC 2.7.1.39). Catalysed by homoserine kinase: thrB (PMCN06_1189).
5. O-Phospho-L-homoserine <=> L-Threonine. O-Phospho-L-homoserine + H2O <=> L-Threonine + Orthophosphate (R01466, EC 4.2.3.1). Catalysed by threonine synthase: thrC (PMCN06_1188).

## Leucine biosynthesis, 2-oxoisovalerate => 2-oxoisocaproate (module M00432, complete in this genome)
1. 3-Methyl-2-oxobutanoic acid + Acetyl-CoA <=> alpha-Isopropylmalate. alpha-Isopropylmalate + CoA <=> Acetyl-CoA + 3-Methyl-2-oxobutanoic acid + H2O (R01213, EC 2.3.3.13). Catalysed by 2-isopropylmalate synthase: leuA (PMCN06_1360).
2. alpha-Isopropylmalate <=> (2R,3S)-3-Isopropylmalate. alpha-Isopropylmalate <=> 2-Isopropylmaleate + H2O (R03968, EC 4.2.1.33). Catalysed by 3-isopropylmalate/(R)-2-methylmalate dehydratase large subunit: leuC (PMCN06_1362); 3-isopropylmalate/(R)-2-methylmalate dehydratase small subunit: leuD (PMCN06_1363). Then: (2R,3S)-3-Isopropylmalate <=> 2-Isopropylmaleate + H2O (R04001, EC 4.2.1.33). Catalysed by 3-isopropylmalate/(R)-2-methylmalate dehydratase large subunit: leuC; 3-isopropylmalate/(R)-2-methylmalate dehydratase small subunit: leuD.
3. (2R,3S)-3-Isopropylmalate => 4-Methyl-2-oxopentanoate. (2R,3S)-3-Isopropylmalate + NAD+ <=> (2S)-2-Isopropyl-3-oxosuccinate + NADH + H+ (R04426, EC 1.1.1.85). Catalysed by 3-isopropylmalate dehydrogenase: leuB (PMCN06_1361). Then: 4-Methyl-2-oxopentanoate + CO2 <=> (2S)-2-Isopropyl-3-oxosuccinate (R01652). Non-enzymatic.

## Cysteine biosynthesis, serine => cysteine (module M00021, complete in this genome)
1. L-Serine <=> O-Acetyl-L-serine. L-Serine + Acetyl-CoA <=> O-Acetyl-L-serine + CoA (R00586, EC 2.3.1.30). Catalysed by serine O-acetyltransferase: cysE (PMCN06_1689).
2. O-Acetyl-L-serine + Hydrogen sulfide <=> L-Cysteine. O-Acetyl-L-serine + Hydrogen sulfide <=> L-Cysteine + Acetate (R00897, EC 2.5.1.47). Catalysed by cysteine synthase: cysK (PMCN06_2165).

## C5 isoprenoid biosynthesis, non-mevalonate pathway (module M00096, partly present)
1. D-Glyceraldehyde 3-phosphate + Pyruvate <=> 1-Deoxy-D-xylulose 5-phosphate. Pyruvate + D-Glyceraldehyde 3-phosphate <=> 1-Deoxy-D-xylulose 5-phosphate + CO2 (R05636, EC 2.2.1.7). Catalysed by 1-deoxy-D-xylulose-5-phosphate synthase: dxs (PMCN06_0559).
2. 1-Deoxy-D-xylulose 5-phosphate <=> 2-C-Methyl-D-erythritol 4-phosphate. 2-C-Methyl-D-erythritol 4-phosphate + NADP+ <=> 1-Deoxy-D-xylulose 5-phosphate + NADPH + H+ (R05688, EC 1.1.1.267). Catalysed by 1-deoxy-D-xylulose-5-phosphate reductoisomerase: dxr (PMCN06_1335).
3. 2-C-Methyl-D-erythritol 4-phosphate <=> 4-(Cytidine 5'-diphospho)-2-C-methyl-D-erythritol. 2-C-Methyl-D-erythritol 4-phosphate + CTP <=> 4-(Cytidine 5'-diphospho)-2-C-methyl-D-erythritol + Diphosphate (R05633, EC 2.7.7.60). Catalysed by 2-C-methyl-D-erythritol 4-phosphate cytidylyltransferase: ispD (PMCN06_1873).
4. 4-(Cytidine 5'-diphospho)-2-C-methyl-D-erythritol <=> 2-Phospho-4-(cytidine 5'-diphospho)-2-C-methyl-D-erythritol. 4-(Cytidine 5'-diphospho)-2-C-methyl-D-erythritol + ATP <=> 2-Phospho-4-(cytidine 5'-diphospho)-2-C-methyl-D-erythritol + ADP (R05634, EC 2.7.1.148). Catalysed by 4-diphosphocytidyl-2-C-methyl-D-erythritol kinase: ispE (PMCN06_1048).
5. 2-Phospho-4-(cytidine 5'-diphospho)-2-C-methyl-D-erythritol <=> 2-C-Methyl-D-erythritol 2,4-cyclodiphosphate. 2-Phospho-4-(cytidine 5'-diphospho)-2-C-methyl-D-erythritol <=> 2-C-Methyl-D-erythritol 2,4-cyclodiphosphate + CMP (R05637, EC 4.6.1.12). Catalysed by 2-C-methyl-D-erythritol 2,4-cyclodiphosphate synthase: ispF (PMCN06_1874).
6. 2-C-Methyl-D-erythritol 2,4-cyclodiphosphate <=> 1-Hydroxy-2-methyl-2-butenyl 4-diphosphate. 2-C-Methyl-D-erythritol 2,4-cyclodiphosphate + 2 Reduced ferredoxin <=> 1-Hydroxy-2-methyl-2-butenyl 4-diphosphate + H2O + 2 Oxidized ferredoxin (R08689, EC 1.17.7.1). Catalysed by (E)-4-hydroxy-3-methylbut-2-enyl-diphosphate synthase: gcpE (PMCN06_1314). Alternatively: 1-Hydroxy-2-methyl-2-butenyl 4-diphosphate + H2O + Oxidized flavodoxin <=> 2-C-Methyl-D-erythritol 2,4-cyclodiphosphate + Reduced flavodoxin (R10859, EC 1.17.7.3). Catalysed by (E)-4-hydroxy-3-methylbut-2-enyl-diphosphate synthase: gcpE.
7. 1-Hydroxy-2-methyl-2-butenyl 4-diphosphate <=> Isopentenyl diphosphate. 1-Hydroxy-2-methyl-2-butenyl 4-diphosphate + 2 Reduced ferredoxin + 2 H+ <=> Isopentenyl diphosphate + 2 Oxidized ferredoxin + H2O (R05884, EC 1.17.7.4). Catalysed by 4-hydroxy-3-methylbut-2-en-1-yl diphosphate reductase: lytB (PMCN06_2194).
8. Isopentenyl diphosphate <=> Dimethylallyl diphosphate. Reaction R01123. No gene is listed for this step.

## Lysine biosynthesis, DAP aminotransferase pathway, aspartate => lysine (module M00527, partly present)
1. L-Aspartate <=> 4-Phospho-L-aspartate. Reaction R00480 (lysC, thrA), as in step 1 of module M00018.
2. 4-Phospho-L-aspartate <=> L-Aspartate 4-semialdehyde. Reaction R02291 (asd), as in step 2 of module M00018.
3. L-Aspartate 4-semialdehyde <=> (2S,4S)-4-Hydroxy-2,3,4,5-tetrahydrodipicolinate. L-Aspartate 4-semialdehyde + Pyruvate <=> (2S,4S)-4-Hydroxy-2,3,4,5-tetrahydrodipicolinate + H2O (R10147, EC 4.3.3.7). Catalysed by 4-hydroxy-tetrahydrodipicolinate synthase: dapA (PMCN06_0177).
4. (2S,4S)-4-Hydroxy-2,3,4,5-tetrahydrodipicolinate <=> 2,3,4,5-Tetrahydrodipicolinate. 2,3,4,5-Tetrahydrodipicolinate + NAD+ + H2O <=> (2S,4S)-4-Hydroxy-2,3,4,5-tetrahydrodipicolinate + NADH + H+ (R04198, EC 1.17.1.8). Catalysed by 4-hydroxy-tetrahydrodipicolinate reductase: dapB (PMCN06_0788). Alternatively: 2,3,4,5-Tetrahydrodipicolinate + NADP+ + H2O <=> (2S,4S)-4-Hydroxy-2,3,4,5-tetrahydrodipicolinate + NADPH + H+ (R04199, EC 1.17.1.8). Catalysed by 4-hydroxy-tetrahydrodipicolinate reductase: dapB.
5. 2,3,4,5-Tetrahydrodipicolinate <=> LL-2,6-Diaminoheptanedioate. Reaction R07613. No gene is listed for this step.
6. LL-2,6-Diaminoheptanedioate <=> meso-2,6-Diaminoheptanedioate (R02735, EC 5.1.1.7). Catalysed by diaminopimelate epimerase: dapF (PMCN06_2154).
7. meso-2,6-Diaminoheptanedioate <=> L-Lysine. meso-2,6-Diaminoheptanedioate <=> L-Lysine + CO2 (R00451, EC 4.1.1.20). Catalysed by diaminopimelate decarboxylase: lysA (PMCN06_1682).

## Ornithine-ammonia cycle (module M00978, partly present)
1. Ammonia <=> L-Glutamine. ATP + L-Glutamate + Ammonia <=> ADP + Orthophosphate + L-Glutamine (R00253, EC 6.3.1.2). Catalysed by glutamine synthetase: glnA (PMCN06_2288).
2. L-Glutamine <=> Carbamoyl phosphate. 2 ATP + L-Glutamine + HCO3- + H2O <=> 2 ADP + Orthophosphate + L-Glutamate + Carbamoyl phosphate (R00575, EC 6.3.5.5). Catalysed by carbamoyl-phosphate synthase large subunit: carB (PMCN06_1771); carbamoyl-phosphate synthase small subunit: carA (PMCN06_1768).
3. Carbamoyl phosphate <=> L-Citrulline. Carbamoyl phosphate + L-Ornithine <=> Orthophosphate + L-Citrulline (R01398, EC 2.1.3.3). Catalysed by ornithine carbamoyltransferase: argF (PMCN06_0877).
4. L-Citrulline <=> N-(L-Arginino)succinate. ATP + L-Citrulline + L-Aspartate <=> AMP + Diphosphate + N-(L-Arginino)succinate (R01954, EC 6.3.4.5). Catalysed by argininosuccinate synthase: argG (PMCN06_0883).
5. N-(L-Arginino)succinate <=> L-Arginine. N-(L-Arginino)succinate <=> Fumarate + L-Arginine (R01086, EC 4.3.2.1). Catalysed by argininosuccinate lyase: argH (PMCN06_0037).
6. L-Arginine <=> CO2 + Ammonia. Reaction R13308. No gene is listed for this step.

## Glyoxylate cycle (module M00012, partly present)
1. Acetyl-CoA + Oxaloacetate <=> Citrate. Citrate + CoA <=> Acetyl-CoA + H2O + Oxaloacetate (R00351, EC 2.3.3.1). Catalysed by citrate synthase: gltA (PMCN06_1016).
2. Citrate <=> cis-Aconitate. Citrate <=> cis-Aconitate + H2O (R01325, EC 4.2.1.3). Catalysed by aconitate hydratase 2 / 2-methylisocitrate dehydratase: acnB (PMCN06_1096).
3. cis-Aconitate <=> Isocitrate. Isocitrate <=> cis-Aconitate + H2O (R01900, EC 4.2.1.3). Catalysed by aconitate hydratase 2 / 2-methylisocitrate dehydratase: acnB.
4. Isocitrate <=> Glyoxylate. Reaction R00479. No gene is listed for this step.
5. Acetyl-CoA + Glyoxylate => (S)-Malate. Reaction R00472 or R00473 then R10612. No gene is listed for this step.
6. (S)-Malate <=> Oxaloacetate. (S)-Malate + NAD+ <=> Oxaloacetate + NADH + H+ (R00342, EC 1.1.1.37). Catalysed by malate dehydrogenase: mdh (PMCN06_0580).

## Phenylalanine biosynthesis, chorismate => phenylpyruvate => phenylalanine (module M00024, partly present)
1. Chorismate <=> Prephenate (R01715, EC 5.4.99.5). Catalysed by chorismate mutase / prephenate dehydratase: pheA (PMCN06_1152); chorismate mutase / prephenate dehydrogenase: tyrA (PMCN06_0724).
2. Prephenate <=> Phenylpyruvate. Prephenate <=> Phenylpyruvate + H2O + CO2 (R01373, EC 4.2.1.51). Catalysed by chorismate mutase / prephenate dehydratase: pheA.
3. Phenylpyruvate <=> L-Phenylalanine. L-Phenylalanine + 2-Oxoglutarate <=> Phenylpyruvate + L-Glutamate (R00694, EC 2.6.1.1, 2.6.1.9). Catalysed by aspartate aminotransferase: aspC (PMCN06_0651); histidinol-phosphate aminotransferase: hisH.

## Trehalose biosynthesis, D-glucose-1P => trehalose (module M00565, partly present)
1. D-Glucose 1-phosphate <=> ADP-glucose. ATP + D-Glucose 1-phosphate <=> Diphosphate + ADP-glucose (R00948, EC 2.7.7.27). Catalysed by glucose-1-phosphate adenylyltransferase: glgC (PMCN06_0573).
2. ADP-glucose <=> Amylose. ADP-glucose + Amylose <=> ADP + Amylose (R02421, EC 2.4.1.21). Catalysed by starch synthase: glgA (PMCN06_0574).
3. Amylose <=> Starch (R02110, EC 2.4.1.18). Catalysed by 1,4-alpha-glucan branching enzyme: glgB (PMCN06_0571).
4. Starch <=> Maltodextrin. Reaction R11261. No gene is listed for this step.
5. Maltodextrin <=> 1-alpha-D-[(1->4)-alpha-D-Glucosyl](n-1)-alpha-D-glucopyranoside. Reaction R01824. No gene is listed for this step.
6. 1-alpha-D-[(1->4)-alpha-D-Glucosyl](n-1)-alpha-D-glucopyranoside <=> alpha,alpha-Trehalose. Reaction R11256. No gene is listed for this step.

## C10-C20 isoprenoid biosynthesis, bacteria (module M00364, partly present)
1. Dimethylallyl diphosphate + Isopentenyl diphosphate <=> Geranyl diphosphate. Dimethylallyl diphosphate + Isopentenyl diphosphate <=> Diphosphate + Geranyl diphosphate (R01658, EC 2.5.1.1). Catalysed by farnesyl diphosphate synthase: ispA (PMCN06_0560).
2. Geranyl diphosphate + Isopentenyl diphosphate <=> trans,trans-Farnesyl diphosphate. Geranyl diphosphate + Isopentenyl diphosphate <=> Diphosphate + trans,trans-Farnesyl diphosphate (R02003, EC 2.5.1.10). Catalysed by farnesyl diphosphate synthase: ispA.
3. trans,trans-Farnesyl diphosphate + Isopentenyl diphosphate <=> Geranylgeranyl diphosphate. Reaction R02061. No gene is listed for this step.

## Further reactions
  trans-Anhydromevalonate 5-phosphate <=> Isopentenyl phosphate. trans-Anhydromevalonate 5-phosphate <=> Isopentenyl phosphate + CO2 (R12895, EC 4.1.1.126). Catalysed by flavin prenyltransferase: ubiX.
  2-Phosphoglycolate <=> Glycolate. 2-Phosphoglycolate + H2O <=> Glycolate + Orthophosphate (R01334, EC 3.1.3.18). Catalysed by phosphoglycolate phosphatase: gph (PMCN06_1886).
  Hydrogen peroxide <=> Oxygen. 2 Hydrogen peroxide <=> Oxygen + 2 H2O (R00009, EC 1.11.1.6). Catalysed by catalase: katE (PMCN06_1278).
  Glycine <=> L-Serine. 5,10-Methylenetetrahydrofolate + Glycine + H2O <=> Tetrahydrofolate + L-Serine (R00945, EC 2.1.2.1). Catalysed by glycine hydroxymethyltransferase: glyA (PMCN06_1071).
  Hydroxypyruvate <=> D-Glycerate. D-Glycerate + NAD+ <=> Hydroxypyruvate + NADH + H+ (R01388, EC 1.1.1.29). Catalysed by glycerate dehydrogenase: hprA (PMCN06_0589).
  Glycine <=> Ammonia. Glycine + Tetrahydrofolate + NAD+ <=> 5,10-Methylenetetrahydrofolate + Ammonia + CO2 + NADH + H+ (R01221, EC 1.4.1.27). Catalysed by dihydrolipoyl dehydrogenase: pdhD (PMCN06_0971).
  D-Fructose 6-phosphate <=> D-Mannose 6-phosphate. D-Mannose 6-phosphate <=> D-Fructose 6-phosphate (R00772, EC 5.3.1.8). Catalysed by mannose-6-phosphate isomerase: manA (PMCN06_0902).
  D-Mannose 6-phosphate <=> D-Mannose 1-phosphate (R01818, EC 5.4.2.8). Catalysed by phosphomannomutase: manB (PMCN06_0153).
  Uroporphyrinogen III <=> Precorrin 2. 2 S-Adenosyl-L-methionine + Uroporphyrinogen III <=> 2 S-Adenosyl-L-homocysteine + Precorrin 2 (R03194, EC 2.1.1.107). Catalysed by uroporphyrin-III C-methyltransferase: hemX (PMCN06_1557).
  Anthraniloyl-CoA <=> 2-Methylquinolin-4-ol. Anthraniloyl-CoA + 2 Malonyl-CoA <=> 2-Methylquinolin-4-ol + 3 CO2 + 3 CoA (R12049, EC 2.3.1.-). Catalysed by acyl carrier protein: acpP (PMCN06_1454).
